One subsystem of SRR9222117.asm1 (Gibbons-Lab/2021_microbiome_course_data), a genome-scale metabolic model of an organism or community that the file does not name: 21 reactions and 1 gene.
The model file names no subsystems; reactions are grouped by the subsystem or pathway that their identifiers have in BiGG, VMH, KEGG or MetaCyc, so a group may be only a fragment of its pathway.

reaction | equation | compartment | EC | gene rule | PMID
3 Hydroxyacyl ACPCoA Transacylase | (R)-3-Hydroxyoctanoyl-[acyl-carrier protein] + CoA <=> Acyl carrier protein + (R)-Hydroxyoctanoyl-CoA | cytosol | - | - | -
3R  3 Hydroxyacyl CoANADP oxidoreductase | 3-Oxooctanoyl-CoA + H+ + NADPH <=> (R)-Hydroxyoctanoyl-CoA + NADP+ | cytosol | 1.1.1.36 | k141_154_26 | -
3R  3 Hydroxyacyl CoANADP oxidoreductase | 3-Oxodecanoyl-CoA + H+ + NADPH <=> (R)-Hydroxydecanoyl-CoA + NADP+ | cytosol | 1.1.1.36 | k141_154_26 | -
R  Hydroxyacyl CoANADP oxidoreductase | 3-Oxododecanoyl-CoA + H+ + NADPH <=> (R)-3-Hydroxydodecanoyl-CoA + NADP+ | cytosol | - | k141_154_26 | -
R  Hydroxyacyl CoANADP oxidoreductase | 3 oxo 5Z dodedecenyl CoA + H+ + NADPH <=> (R)-Hydroxydodecanoyl-5-en-CoA + NADP+ | cytosol | - | k141_154_26 | -
R  Hydroxyacyl CoANADP oxidoreductase | 3 oxo 6Z dodedecenyl CoA + H+ + NADPH <=> 3 hydroxy 6Z dodedecenyl CoA + NADP+ | cytosol | - | k141_154_26 | -
3R  3 Hydroxyacyl CoANADP oxidoreductase | 3-Oxotetradecanoyl-CoA + H+ + NADPH <=> (R)-3-hydroxytetradecanoyl-coa + NADP+ | cytosol | 1.1.1.36 | k141_154_26 | -
R  Hydroxyacyl CoANADP oxidoreductase | 3 oxo 5Z tetradecenyl CoA + H+ + NADPH <=> 3 hydroxy 5Z tetradecenyl CoA + NADP+ | cytosol | - | k141_154_26 | -
R  Hydroxyacyl CoANADP oxidoreductase | 3 oxo 7Z tetradecenyl CoA + H+ + NADPH <=> (R)-3-hydroxy-cis-myristol-7-eoyl-CoA + NADP+ | cytosol | - | k141_154_26 | -
R  Hydroxyacyl CoANADP oxidoreductase | 3 oxo 5Z 8Z tetradec dienyl CoA + H+ + NADPH <=> 3 hydroxy 5Z 8Z tetradecedienyl CoA + NADP+ | cytosol | - | k141_154_26 | -
3R  3 Hydroxyacyl CoANADP oxidoreductase | 3-Oxohexanoyl-CoA + H+ + NADPH <=> (R)-Hydroxyhexanoyl-CoA + NADP+ | cytosol | 1.1.1.36 | k141_154_26 | -
3R  3 Hydroxyacyl CoANADP oxidoreductase | 3 oxoheptanoyl CoA + H+ + NADPH <=> 3 Hydroxyheptanoyl CoA + NADP+ | cytosol | - | k141_154_26 | -
3R  3 Hydroxyacyl CoANADP oxidoreductase | 3 Oxononanoyl CoA + H+ + NADPH <=> 3 Hydroxynonanoyl CoA + NADP+ | cytosol | - | k141_154_26 | -
R  Hydroxyacyl CoANADP oxidoreductase | 3 Oxophenyldecanoyl CoA + H+ + NADPH <=> 3 Hydroxyphenyldecanoyl CoA + NADP+ | cytosol | - | k141_154_26 | -
R  Hydroxyacyl CoANADP oxidoreductase | 3 Oxophenylbutanoyl CoA + H+ + NADPH <=> 3 Hydroxyphenylbutanoyl CoA + NADP+ | cytosol | - | k141_154_26 | -
R  Hydroxyacyl CoANADP oxidoreductase | 3 Oxophenylpentanoyl CoA + H+ + NADPH <=> 3 Hydroxyphenylpentanoyl CoA + NADP+ | cytosol | - | k141_154_26 | -
R  Hydroxyacyl CoANADP oxidoreductase | 3 Oxophenylhexanoyl CoA + H+ + NADPH <=> 3 Hydroxyphenylhexanoyl CoA + NADP+ | cytosol | - | k141_154_26 | -
R  Hydroxyacyl CoANADP oxidoreductase | 3 Oxophenylheptanoyl CoA + H+ + NADPH <=> 3 Hydroxyphenylheptanoyl CoA + NADP+ | cytosol | - | k141_154_26 | -
R  Hydroxyacyl CoANADP oxidoreductase | 3 Oxophenyloctanoyl CoA + H+ + NADPH <=> 3 Hydroxyphenyloctanoyl CoA + NADP+ | cytosol | - | k141_154_26 | -
R  Hydroxyacyl CoANADP oxidoreductase | 3 Oxophenylnonanoyl CoA + H+ + NADPH <=> 3 Hydroxyphenylnonanoyl CoA + NADP+ | cytosol | - | k141_154_26 | -
R  Hydroxyacyl CoANADP oxidoreductase | 3 Oxo 6 acetylthiohexanoyl CoA + H+ + NADPH <=> 3 Hydroxy 6 acetylthiohexanoyl CoA + NADP+ | cytosol | - | k141_154_26 | -

Subsystem: PHAs Metabolism